One subsystem of P.putidaF1_draft.xml (federatedcloud/DouglasMetabolicModels), a genome-scale metabolic model of an organism or community that the file does not name: 8 reactions and 8 genes.

- D Erythrose 4 phosphate + H2O + Nicotinamide adenine dinucleotide <-> 4 Phospho D erythronate + 2 H + Nicotinamide adenine dinucleotide reduced in the cytosol. Erythrose 4 phosphate dehydrogenase (EC 1.2.1.72), encoded by Pput_4837.
- 4 Phospho D erythronate + Nicotinamide adenine dinucleotide <-> H + Nicotinamide adenine dinucleotide reduced + 2 Oxo 3 hydroxy 4 phosphobutanoate in the cytosol. Erythronate 4 phosphate 4per dehydrogenase (EC 1.1.1.290), encoded by Pput_3624.
- L Glutamate + 2 Oxo 3 hydroxy 4 phosphobutanoate <-> 2 Oxoglutarate + O Phospho 4 hydroxy L threonine in the cytosol. O Phospho 4 hydroxy L threonine2 oxoglutarate aminotransferase (EC 2.6.1.52), encoded by Pput_3946.
- H2O + O Phospho 4 hydroxy L threonine -> 4 Hydroxy L threonine + Phosphate in the cytosol. 4 Hydroxy L threonine synthase (EC 4.2.3, 4.2.3.1), encoded by Pput_4250.
- 1 deoxy D xylulose 5 phosphate + Nicotinamide adenine dinucleotide + O Phospho 4 hydroxy L threonine -> CO2 + H + 2 H2O + Nicotinamide adenine dinucleotide reduced + Pyridoxine 5 phosphate + Phosphate in the cytosol. Pyridoxine 5 phosphate synthase, encoded by Pput_0436 and Pput_4285.
- O2 + Pyridoxine 5 phosphate -> Hydrogen peroxide + Pyridoxal 5 phosphate in the cytosol. pyridoxine 5 phosphate oxidase (EC 1.4.3.5), encoded by Pput_1165.
- H2O + Pyridoxal 5 phosphate -> Phosphate + Pyridoxal in the cytosol. Pyridoxal 5 phosphate phosphatase (EC 3.1.3.74), encoded by Pput_5265.
- H2O + Pyridoxine 5 phosphate -> Phosphate + Pyridoxine in the cytosol. Pyridoxine 5 phosphate phosphatase (EC 3.1.3.74), encoded by Pput_5265.

Subsystem: Vitamin B6 Metabolism